AGORA2 Bifidobacterium breve 2L: Glycerophospholipid metabolism
Organism: Bifidobacterium breve 2L
111 reactions and 8 genes.

1. myristoyl-1-acylglycerol-3-phosphate O-acyltransferase, EC 2.3.1.51
   1-tetradecanoyl-sn-glycerol 3-phosphate + Tetradecanoyl-CoA (n-C14:0CoA) -> Coenzyme A + 1,2-ditetradecanoyl-sn-glycerol 3-phosphate  (cytosol)
   Genes: B2L_RS05765 or B2L_RS00560

2. CDP-diacylglycerol synthetase (n-C14:0), EC 2.7.7.41
   CTP + proton + 1,2-ditetradecanoyl-sn-glycerol 3-phosphate -> CDP-1,2-ditetradecanoylglycerol + Diphosphate  (cytosol)
   Genes: B2L_RS01075

3. Phosphatidylglycerol synthase (n-C14:0), EC 2.7.8.5
   CDP-1,2-ditetradecanoylglycerol + Glycerol 3-phosphate -> CMP + proton + Phosphatidylglycerophosphate (ditetradecanoyl, n-C14:0)  (cytosol)
   Genes: B2L_RS01195 or B2L_RS00515

4. palmitoyl-1-acylglycerol-3-phosphate O-acyltransferase, EC 2.3.1.51
   1-hexadecanoyl-sn-glycerol 3-phosphate + Palmitoyl-CoA (n-C16:0CoA) -> Coenzyme A + 1,2-dihexadecanoyl-sn-glycerol 3-phosphate  (cytosol)
   Genes: B2L_RS00560 or B2L_RS05765

5. CDP-diacylglycerol synthetase (n-C16:0), EC 2.7.7.41
   CTP + proton + 1,2-dihexadecanoyl-sn-glycerol 3-phosphate -> CDP-1,2-dihexadecanoylglycerol + Diphosphate  (cytosol)
   Genes: B2L_RS01075

6. Phosphatidylglycerol synthase (n-C16:0), EC 2.7.8.5
   CDP-1,2-dihexadecanoylglycerol + Glycerol 3-phosphate -> CMP + proton + Phosphatidylglycerophosphate (dihexadecanoyl, n-C16:0)  (cytosol)
   Genes: B2L_RS00515 or B2L_RS01195

7. anteisopentadecanoyl-1-acylglycerol-3-phosphate O-acyltransferase, EC 2.3.1.51
   1-anteisopentadecanoyl-sn-glycerol 3-phosphate (12-methyl-tetradecanoyl, anteiso-C15) + fa4coa,Anteiso-C15:0 CoA Anteisopentadecanoyl-CoA -> Coenzyme A + proton + 1,2-dianteisopentadecanoyl-sn-glycerol 3-phosphate (12-methyl-tetradecanoyl, anteiso-C15)  (cytosol)
   Genes: B2L_RS05765 or B2L_RS00560

8. anteisopentadecanoyl-phosphatidate cytidylyltransferase, EC 2.7.7.41
   CTP + proton + 1,2-dianteisopentadecanoyl-sn-glycerol 3-phosphate (12-methyl-tetradecanoyl, anteiso-C15) -> CDP-1,2-dianteisopentadecanoylglycerol (12-methyl-tetradecanoyl, anteiso-C15) + Diphosphate  (cytosol)
   Genes: B2L_RS01075

9. anteisopentadecanoyl-CDPdiacylglycerolsn-glycerol-3-phosphate 3-phosphatidyltransferase, EC 2.7.8.5
   CDP-1,2-dianteisopentadecanoylglycerol (12-methyl-tetradecanoyl, anteiso-C15) + Glycerol 3-phosphate -> CMP + proton + Phosphatidylglycerophosphate (12-methyl-tetradecanoyl, anteiso-C15)  (cytosol)
   Genes: B2L_RS01195 or B2L_RS00515

10. isotetradecanoyl-1-acylglycerol-3-phosphate O-acyltransferase, EC 2.3.1.51
   1-isotetradecanoyl-sn-glycerol 3-phosphate (12-methyl-tridecanoyl, iso-C14) + fa1coa,Iso-C14:0 CoA Isotetradecanoyl-CoA -> Coenzyme A + proton + 1,2-diisotetradecanoyl-sn-glycerol 3-phosphate (12-methyl-tridecanoyl, iso-C14)  (cytosol)
   Genes: B2L_RS00560 or B2L_RS05765

11. isotetradecanoyl-phosphatidate cytidylyltransferase, EC 2.7.7.41
   CTP + proton + 1,2-diisotetradecanoyl-sn-glycerol 3-phosphate (12-methyl-tridecanoyl, iso-C14) -> CDP-1,2-diisotetradecanoylglycerol (12-methyl-tridecanoyl, iso-C14) + Diphosphate  (cytosol)
   Genes: B2L_RS01075

12. isotetradecanoyl-CDPdiacylglycerolsn-glycerol-3-phosphate 3-phosphatidyltransferase, EC 2.7.8.5
   CDP-1,2-diisotetradecanoylglycerol (12-methyl-tridecanoyl, iso-C14) + Glycerol 3-phosphate -> CMP + proton + Phosphatidylglycerophosphate (12-methyltridecanoyl, iso-C14)  (cytosol)
   Genes: B2L_RS01195 or B2L_RS00515

13. isopentadecanoyl-1-acylglycerol-3-phosphate O-acyltransferase, EC 2.3.1.51
   1-isopentadecanoyl-sn-glycerol 3-phosphate (13-methyl-tetradecanoyl, iso-C15) + fa3coa,Iso-C15:0 CoA Isopentadecanoyl-CoA -> Coenzyme A + proton + 1,2-diisopentadecanoyl-sn-glycerol 3-phosphate (13-methyl-tetradecanoyl, iso-C15)  (cytosol)
   Genes: B2L_RS00560 or B2L_RS05765

14. isopentadecanoyl-phosphatidate cytidylyltransferase, EC 2.7.7.41
   CTP + proton + 1,2-diisopentadecanoyl-sn-glycerol 3-phosphate (13-methyl-tetradecanoyl, iso-C15) -> CDP-1,2-diisopentadecanoylglycerol (13-methyl-tetradecanoyl, iso-C15) + Diphosphate  (cytosol)
   Genes: B2L_RS01075

15. isopentadecanoyl-CDPdiacylglycerolsn-glycerol-3-phosphate 3-phosphatidyltransferase, EC 2.7.8.5
   CDP-1,2-diisopentadecanoylglycerol (13-methyl-tetradecanoyl, iso-C15) + Glycerol 3-phosphate -> CMP + proton + Phosphatidylglycerophosphate (13-methyltetradecanoyl, iso-C15)  (cytosol)
   Genes: B2L_RS01195 or B2L_RS00515

16. isohexadecanoyl-1-acylglycerol-3-phosphate O-acyltransferase, EC 2.3.1.51
   1-isohexadecanoyl-sn-glycerol 3-phosphate (14-methyl-pentadecanoyl, iso-C16) + fa6coa,Iso-C16:0 CoA Isohexadecanoyl-CoA -> Coenzyme A + proton + 1,2-diisohexadecanoyl-sn-glycerol 3-phosphate (14-methyl-pentadecanoyl, iso-C16)  (cytosol)
   Genes: B2L_RS05765 or B2L_RS00560

17. isohexadecanoyl-phosphatidate cytidylyltransferase, EC 2.7.7.41
   CTP + proton + 1,2-diisohexadecanoyl-sn-glycerol 3-phosphate (14-methyl-pentadecanoyl, iso-C16) -> CDP-1,2-diisohexadecanoylglycerol (14-methyl-pentadecanoyl, iso-C16) + Diphosphate  (cytosol)
   Genes: B2L_RS01075

18. isohexadecanoyl-CDPdiacylglycerolsn-glycerol-3-phosphate 3-phosphatidyltransferase, EC 2.7.8.5
   CDP-1,2-diisohexadecanoylglycerol (14-methyl-pentadecanoyl, iso-C16) + Glycerol 3-phosphate -> CMP + proton + Phosphatidylglycerophosphate (14-methylpentadecanoyl, iso-C16)  (cytosol)
   Genes: B2L_RS01195 or B2L_RS00515

19. 1-tetradecanoyl-sn-glycerol 3-phosphate O-acyltransferase (n-C12:0), EC 2.3.1.51
   1-acyl-sn-glycerol 3-phosphate(2-) + Dodecanoyl-ACP (n-C12:0ACP) -> acyl carrier protein + 1,2-didodecanoyl-sn-glycerol 3-phosphate  (cytosol)
   Genes: B2L_RS05765 or B2L_RS00560

20. CDP-diacylglycerol synthetase (n-C12:0), EC 2.7.7.41
   CTP + proton + 1,2-didodecanoyl-sn-glycerol 3-phosphate -> CDP-1,2-didodecanoylglycerol + Diphosphate  (cytosol)
   Genes: B2L_RS01075

21. Phosphatidylglycerol synthase (n-C12:0), EC 2.7.8.5
   CDP-1,2-didodecanoylglycerol + Glycerol 3-phosphate -> CMP + proton + Phosphatidylglycerophosphate (didodecanoyl, n-C12:0)  (cytosol)
   Genes: B2L_RS00515 or B2L_RS01195

22. 1-tetradecanoyl-sn-glycerol 3-phosphate O-acyltransferase (n-C14:0), EC 2.3.1.51
   1-tetradecanoyl-sn-glycerol 3-phosphate + Myristoyl-ACP (n-C14:0ACP) -> acyl carrier protein + 1,2-ditetradecanoyl-sn-glycerol 3-phosphate  (cytosol)
   Genes: B2L_RS00560 or B2L_RS05765

23. 1-tetradec-7-enoyl-sn-glycerol 3-phosphate O-acyltransferase (n-C14:1), EC 2.3.1.51
   1-tetradec-7-enoyl-sn-glycerol 3-phosphate + cis-tetradec-7-enoyl-[acyl-carrier protein] (n-C14:1) -> acyl carrier protein + 1,2-ditetradec-7-enoyl-sn-glycerol 3-phosphate  (cytosol)
   Genes: B2L_RS00560 or B2L_RS05765

24. CDP-diacylglycerol synthetase (n-C14:1), EC 2.7.7.41
   CTP + proton + 1,2-ditetradec-7-enoyl-sn-glycerol 3-phosphate -> CDP-1,2-ditetradec-7-enoylglycerol + Diphosphate  (cytosol)
   Genes: B2L_RS01075

25. Phosphatidylglycerol synthase (n-C14:1), EC 2.7.8.5
   CDP-1,2-ditetradec-7-enoylglycerol + Glycerol 3-phosphate -> CMP + proton + Phosphatidylglycerophosphate (ditetradec-7-enoyl, n-C14:1)  (cytosol)
   Genes: B2L_RS01195 or B2L_RS00515

26. 1-hexadecanoyl-sn-glycerol 3-phosphate O-acyltransferase (n-C16:0), EC 2.3.1.51
   1-hexadecanoyl-sn-glycerol 3-phosphate + Palmitoyl-ACP (n-C16:0ACP) -> acyl carrier protein + 1,2-dihexadecanoyl-sn-glycerol 3-phosphate  (cytosol)
   Genes: B2L_RS05765 or B2L_RS00560

27. 1-hexadec-7-enoyl-sn-glycerol 3-phosphate O-acyltransferase (n-C16:1), EC 2.3.1.51
   1-hexadec-9-enoyl-sn-glycerol 3-phosphate + cis-hexadec-9-enoyl-[acyl-carrier protein] (n-C16:1) -> acyl carrier protein + 1,2-dihexadec-9-enoyl-sn-glycerol 3-phosphate  (cytosol)
   Genes: B2L_RS00560 or B2L_RS05765

28. CDP-diacylglycerol synthetase (n-C16:1), EC 2.7.7.41
   CTP + proton + 1,2-dihexadec-9-enoyl-sn-glycerol 3-phosphate -> CDP-1,2-dihexadec-9-enoylglycerol + Diphosphate  (cytosol)
   Genes: B2L_RS01075

29. Phosphatidylglycerol synthase (n-C16:1), EC 2.7.8.5
   CDP-1,2-dihexadec-9-enoylglycerol + Glycerol 3-phosphate -> CMP + proton + Phosphatidylglycerophosphate (dihexadec-9-enoyl, n-C16:1)  (cytosol)
   Genes: B2L_RS00515 or B2L_RS01195

30. 1-octadec-7-enoyl-sn-glycerol 3-phosphate O-acyltransferase (n-C18:1), EC 2.3.1.51
   1-octadec-11-enoyl-sn-glycerol 3-phosphate + cis-octadec-11-enoyl-[acyl-carrier protein] (n-C18:1) -> acyl carrier protein + 1,2-dioctadec-11-enoyl-sn-glycerol 3-phosphate  (cytosol)
   Genes: B2L_RS05765 or B2L_RS00560

31. CDP-diacylglycerol synthetase (n-C18:1), EC 2.7.7.41
   CTP + proton + 1,2-dioctadec-11-enoyl-sn-glycerol 3-phosphate -> CDP-1,2-dioctadec-11-enoylglycerol + Diphosphate  (cytosol)
   Genes: B2L_RS01075

32. Phosphatidylglycerol synthase (n-C18:1), EC 2.7.8.5
   CDP-1,2-dioctadec-11-enoylglycerol + Glycerol 3-phosphate -> CMP + proton + Phosphatidylglycerophosphate (dioctadec-11-enoyl, n-C18:1)  (cytosol)
   Genes: B2L_RS00515 or B2L_RS01195

33. Glycerophosphodiester Phosphodiesterase (Glycerophosphocholine), EC 3.1.4.2, 3.1.4.46
   sn-Glycero-3-phosphocholine + Water -> Choline + Glycerol 3-phosphate + proton  (cytosol)
   Genes: B2L_RS08325

34. glycerol-3-phosphate acyltransferase (C18:0), EC 2.3.1.15
   Glycerol 3-phosphate + Octadecanoyl-ACP (n-C18:0ACP) -> 1-octadecanoyl-sn-glycerol 3-phosphate + acyl carrier protein  (cytosol)

35. stearoyl-1-acylglycerol-3-phosphate O-acyltransferase, EC 2.3.1.51
   1-octadecanoyl-sn-glycerol 3-phosphate + Stearoyl-CoA (n-C18:0CoA) -> Coenzyme A + 1,2-dioctadecanoyl-sn-glycerol 3-phosphate  (cytosol)
   Genes: B2L_RS00560 or B2L_RS05765

36. CDP-diacylglycerol synthetase (n-C18:0), EC 2.7.7.41
   CTP + proton + 1,2-dioctadecanoyl-sn-glycerol 3-phosphate -> CDP-1,2-dioctadecanoylglycerol + Diphosphate  (cytosol)
   Genes: B2L_RS01075

37. Phosphatidylglycerol synthase (n-C18:0), EC 2.7.8.5
   CDP-1,2-dioctadecanoylglycerol + Glycerol 3-phosphate -> CMP + proton + Phosphatidylglycerophosphate (dioctadecanoyl, n-C18:0)  (cytosol)
   Genes: B2L_RS01195 or B2L_RS00515

38. phosphatidylglycerol phosphate phosphatase (n-C18:0), EC 3.1.3.27
   Water + Phosphatidylglycerophosphate (dioctadecanoyl, n-C18:0) -> Phosphatidylglycerol (dioctadecanoyl, n-C18:0) + hydrogenphosphate  (cytosol)

39. stearoyl-cardiolipin synthase, EC 2.7.8.-
   2 Phosphatidylglycerol (dioctadecanoyl, n-C18:0) <-> cardiolipin (tetraoctadecanoyl, n-C18:0) + Glycerol  (cytosol)

40. anteisoheptadecanoyl-cardiolipin synthase, EC 2.7.8.-
   2 Phosphatidylglycerol (14-methyl-hexadecanoyl, anteiso-C17) <-> cardiolipin (14-methyl-hexadecanoyl, anteiso-C17) + Glycerol  (cytosol)

41. isoheptadecanoyl-cardiolipin synthase, EC 2.7.8.-
   2 Phosphatidylglycerol (15-methyl-hexadecanoyl, iso-C17) <-> cardiolipin (15-methyl-hexadecanoyl, iso-C17) + Glycerol  (cytosol)

42. Phosphatidylserine syntase (n-C18:0), EC 2.7.8.8
   CDP-1,2-dioctadecanoylglycerol + L-serine -> CMP + proton + phosphatidylserine (dioctadecanoyl, n-C18:0)  (cytosol)

43. Phosphatidylserine decarboxylase (n-C18:0), EC 4.1.1.65
   proton + phosphatidylserine (dioctadecanoyl, n-C18:0) -> Carbon dioxide + phosphatidylethanolamine (dioctadecanoyl, n-C18:0)  (cytosol)

44. Phosphatidate phosphatase (n-C18:0), EC 3.1.3.4
   Water + 1,2-dioctadecanoyl-sn-glycerol 3-phosphate -> 1,2-Diacyl-sn-glycerol (dioctadecanoyl, n-C18:0) + hydrogenphosphate  (cytosol)

45. diacylglycerol kinase (n-C18:0), EC 2.7.1.107
   1,2-Diacyl-sn-glycerol (dioctadecanoyl, n-C18:0) + ATP -> ADP + proton + 1,2-dioctadecanoyl-sn-glycerol 3-phosphate  (cytosol)

46. 1-octadecanoyl-sn-glycerol 3-phosphate O-acyltransferase (n-C18:0), EC 2.3.1.51
   1-octadecanoyl-sn-glycerol 3-phosphate + Octadecanoyl-ACP (n-C18:0ACP) -> acyl carrier protein + 1,2-dioctadecanoyl-sn-glycerol 3-phosphate  (cytosol)
   Genes: B2L_RS00560 or B2L_RS05765

47. Lysophospholipase L1 (2-acylglycerophosphotidate, n-C18:0), EC 3.1.1.5
   1-octadecanoyl-sn-glycerol 3-phosphate + Water -> Glycerol 3-phosphate + proton + octadecanoate (n-C18:0)  (cytosol)
   Genes: B2L_RS04825

48. anteisoheptadecanoyl-glycerol-3-phosphate O-acyltransferase, EC 2.3.1.15
   fa12coa,Anteiso-C17:0 CoA Anteisoheptadecanoyl-CoA + Glycerol 3-phosphate -> 1-anteisoheptadecanoyl-sn-glycerol 3-phosphate (14-methyl-hexadecanoyl, anteiso-C17) + Coenzyme A  (cytosol)

49. anteisoheptadecanoyl-1-acylglycerol-3-phosphate O-acyltransferase, EC 2.3.1.51
   1-anteisoheptadecanoyl-sn-glycerol 3-phosphate (14-methyl-hexadecanoyl, anteiso-C17) + fa12coa,Anteiso-C17:0 CoA Anteisoheptadecanoyl-CoA -> Coenzyme A + 1,2-dianteisoheptadecanoyl-sn-glycerol 3-phosphate (14-methyl-hexadecanoyl, anteiso-C17)  (cytosol)
   Genes: B2L_RS05765 or B2L_RS00560

50. anteisoheptadecanoyl-phosphatidate cytidylyltransferase, EC 2.7.7.41
   CTP + proton + 1,2-dianteisoheptadecanoyl-sn-glycerol 3-phosphate (14-methyl-hexadecanoyl, anteiso-C17) -> CDP-1,2-dianteisoheptadecanoylglycerol (14-methyl-hexadecanoyl, anteiso-C17) + Diphosphate  (cytosol)
   Genes: B2L_RS01075

51. anteisoheptadecanoyl-CDPdiacylglycerolsn-glycerol-3-phosphate 3-phosphatidyltransferase, EC 2.7.8.5
   CDP-1,2-dianteisoheptadecanoylglycerol (14-methyl-hexadecanoyl, anteiso-C17) + Glycerol 3-phosphate -> CMP + proton + Phosphatidylglycerophosphate (14-methyl-hexadecanoyl, anteiso-C17)  (cytosol)
   Genes: B2L_RS01195 or B2L_RS00515

52. anteisoheptadecanoyl-Phosphatidylglycerophosphate phosphohydrolase, EC 3.1.3.27
   Water + Phosphatidylglycerophosphate (14-methyl-hexadecanoyl, anteiso-C17) -> Phosphatidylglycerol (14-methyl-hexadecanoyl, anteiso-C17) + hydrogenphosphate  (cytosol)

53. anteisoheptadecanoyl-CDPdiacylglycerol-serine O-phosphatidyltransferase, EC 2.7.8.8
   CDP-1,2-dianteisoheptadecanoylglycerol (14-methyl-hexadecanoyl, anteiso-C17) + L-serine -> CMP + proton + Phosphatidylserine (14-methyl-hexadecanoyl, anteiso-C17)  (cytosol)

54. anteisoheptadecanoyl-phosphatidylserine decarboxylase, EC 4.1.1.65
   proton + Phosphatidylserine (14-methyl-hexadecanoyl, anteiso-C17) -> Carbon dioxide + Phosphatidylethanolamine (14-methyl-hexadecanoyl, anteiso-C17)  (cytosol)

55. anteisoheptadecanoyl-phosphatidic acid phosphatase, EC 3.1.3.4
   Water + 1,2-dianteisoheptadecanoyl-sn-glycerol 3-phosphate (14-methyl-hexadecanoyl, anteiso-C17) -> 1,2-Dianteisoheptadecanoyl-sn-glycerol + hydrogenphosphate  (cytosol)

56. anteisoheptadecanoyl-UDP-glucosyltransferase (monoglucosyl)
   1,2-Dianteisoheptadecanoyl-sn-glycerol + UDPglucose <-> proton + Monoglucosyl-1,2 dianteisoheptadecanoylglycerol + UDP  (cytosol)

57. anteisoheptadecanoyl-UDP-glucosyltransferase (diglucosyl)
   Monoglucosyl-1,2 dianteisoheptadecanoylglycerol + UDPglucose <-> Diglucosyl-1,2 dianteisoheptadecanoylglycerol + proton + UDP  (cytosol)

58. isoheptadecanoyl-glycerol-3-phosphate O-acyltransferase, EC 2.3.1.15
   Glycerol 3-phosphate + fa11coa, Iso-C17:0 CoA Isoheptadecanoyl-CoA -> 1-isoheptadecanoyl-sn-glycerol 3-phosphate (15-methyl-hexadecanoyl, iso-C17) + Coenzyme A  (cytosol)

59. isoheptadecanoyl-1-acylglycerol-3-phosphate O-acyltransferase, EC 2.3.1.51
   1-isoheptadecanoyl-sn-glycerol 3-phosphate (15-methyl-hexadecanoyl, iso-C17) + fa11coa, Iso-C17:0 CoA Isoheptadecanoyl-CoA -> Coenzyme A + 1,2-diisoheptadecanoyl-sn-glycerol 3-phosphate (15-methyl-hexadecanoyl, iso-C17)  (cytosol)
   Genes: B2L_RS00560 or B2L_RS05765

60. isoheptadecanoyl-phosphatidate cytidylyltransferase, EC 2.7.7.41
   CTP + proton + 1,2-diisoheptadecanoyl-sn-glycerol 3-phosphate (15-methyl-hexadecanoyl, iso-C17) -> CDP-1,2-diisoheptadecanoylglycerol (15-methyl-hexadecanoyl, iso-C17) + Diphosphate  (cytosol)
   Genes: B2L_RS01075

61. isoheptadecanoyl-CDPdiacylglycerolsn-glycerol-3-phosphate 3-phosphatidyltransferase, EC 2.7.8.5
   CDP-1,2-diisoheptadecanoylglycerol (15-methyl-hexadecanoyl, iso-C17) + Glycerol 3-phosphate -> CMP + proton + Phosphatidylglycerophosphate (15-methyl-hexadecanoyl, iso-C17)  (cytosol)
   Genes: B2L_RS01195 or B2L_RS00515

62. isoheptadecanoyl-Phosphatidylglycerophosphate phosphohydrolase, EC 3.1.3.27
   Water + Phosphatidylglycerophosphate (15-methyl-hexadecanoyl, iso-C17) -> Phosphatidylglycerol (15-methyl-hexadecanoyl, iso-C17) + hydrogenphosphate  (cytosol)

63. isoheptadecanoyl-CDPdiacylglycerol-serine O-phosphatidyltransferase, EC 2.7.8.8
   CDP-1,2-diisoheptadecanoylglycerol (15-methyl-hexadecanoyl, iso-C17) + L-serine -> CMP + proton + Phosphatidylserine (15-methyl-hexadecanoyl, iso-C17)  (cytosol)

64. isoheptadecanoyl-phosphatidylserine decarboxylase, EC 4.1.1.65
   proton + Phosphatidylserine (15-methyl-hexadecanoyl, iso-C17) -> Carbon dioxide + Phosphatidylethanolamine (15-methyl-hexadecanoyl, iso-C17)  (cytosol)

65. isoheptadecanoyl-phosphatidic acid phosphatase, EC 3.1.3.4
   Water + 1,2-diisoheptadecanoyl-sn-glycerol 3-phosphate (15-methyl-hexadecanoyl, iso-C17) -> 1,2-Diisoheptadecanoyl-sn-glycerol + hydrogenphosphate  (cytosol)

66. glycerol-3-phosphate cytidylyltransferase, EC 2.7.7.39
   CTP + Glycerol 3-phosphate + proton -> CDPglycerol + Diphosphate  (cytosol)

67. Glycerol-3-Phosphate Dehydrogenase (NAD), EC 1.1.1.94
   Glycerol 3-phosphate + Nicotinamide adenine dinucleotide <-> Dihydroxyacetone phosphate + proton + Nicotinamide adenine dinucleotide - reduced  (cytosol)
   Genes: B2L_RS05770

68. glycerol-3-phosphate dehydrogenase (NADP), EC 1.1.1.94
   Glycerol 3-phosphate + Nicotinamide adenine dinucleotide phosphate -> Dihydroxyacetone phosphate + proton + Nicotinamide adenine dinucleotide phosphate - reduced  (cytosol)
   Genes: B2L_RS05770

69. Lysophospholipase L1 (2-acylglycerophosphotidate, n-C12:0), EC 3.1.1.5
   1-acyl-sn-glycerol 3-phosphate(2-) + Water -> laurate + Glycerol 3-phosphate + proton  (cytosol)
   Genes: B2L_RS04825

70. Lysophospholipase L1 (2-acylglycerophosphotidate, n-C14:0), EC 3.1.1.5
   1-tetradecanoyl-sn-glycerol 3-phosphate + Water -> Glycerol 3-phosphate + proton + tetradecanoate (n-C14:0)  (cytosol)
   Genes: B2L_RS04825

71. Lysophospholipase L1 (2-acylglycerophosphotidate, n-C14:1), EC 3.1.1.5
   1-tetradec-7-enoyl-sn-glycerol 3-phosphate + Water -> Glycerol 3-phosphate + proton + tetradecenoate (n-C14:1)  (cytosol)
   Genes: B2L_RS04825

72. Lysophospholipase L1 (2-acylglycerophosphotidate, n-C16:0), EC 3.1.1.5
   1-hexadecanoyl-sn-glycerol 3-phosphate + Water -> Glycerol 3-phosphate + proton + Hexadecanoate (n-C16:0)  (cytosol)
   Genes: B2L_RS04825

73. Lysophospholipase L1 (2-acylglycerophosphotidate, n-C16:1), EC 3.1.1.5
   1-hexadec-9-enoyl-sn-glycerol 3-phosphate + Water -> Glycerol 3-phosphate + proton + Hexadecenoate (n-C16:1)  (cytosol)
   Genes: B2L_RS04825

74. Lysophospholipase L1 (2-acylglycerophosphotidate, n-C18:1), EC 3.1.1.5
   1-octadec-11-enoyl-sn-glycerol 3-phosphate + Water -> Glycerol 3-phosphate + proton + octadecenoate (n-C18:1)  (cytosol)
   Genes: B2L_RS04825

75. Lysophospholipase L1 (2-acylglycerophosphoethanolamine, n-C12:0), EC 3.1.1.5
   1-Acyl-sn-glycero-3-phosphoethanolamine (n-C12:0) + Water -> laurate + sn-Glycero-3-phosphoethanolamine + proton  (cytosol)
   Genes: B2L_RS04825

76. Glycerophosphodiester phosphodiesterase (Glycerophosphoethanolamine), EC 3.1.4.46
   sn-Glycero-3-phosphoethanolamine + Water -> Ethanolamine + Glycerol 3-phosphate + proton  (cytosol)
   Genes: B2L_RS08325

77. Lysophospholipase L1 (2-acylglycerophosphoethanolamine, n-C14:0), EC 3.1.1.5
   1-Acyl-sn-glycero-3-phosphoethanolamine (n-C14:0) + Water -> sn-Glycero-3-phosphoethanolamine + proton + tetradecanoate (n-C14:0)  (cytosol)
   Genes: B2L_RS04825

78. Lysophospholipase L1 (2-acylglycerophosphoethanolamine, n-C14:1), EC 3.1.1.5
   1-Acyl-sn-glycero-3-phosphoethanolamine (n-C14:1) + Water -> sn-Glycero-3-phosphoethanolamine + proton + tetradecenoate (n-C14:1)  (cytosol)
   Genes: B2L_RS04825

79. Lysophospholipase L1 (2-acylglycerophosphoethanolamine, n-C16:0), EC 3.1.1.5
   1-Acyl-sn-glycero-3-phosphoethanolamine (n-C16:0) + Water -> sn-Glycero-3-phosphoethanolamine + proton + Hexadecanoate (n-C16:0)  (cytosol)
   Genes: B2L_RS04825

80. Lysophospholipase L1 (2-acylglycerophosphoethanolamine, n-C16:1), EC 3.1.1.5
   1-Acyl-sn-glycero-3-phosphoethanolamine (n-C16:1) + Water -> sn-Glycero-3-phosphoethanolamine + proton + Hexadecenoate (n-C16:1)  (cytosol)
   Genes: B2L_RS04825

81. Lysophospholipase L1 (2-acylglycerophosphoethanolamine, n-C18:0), EC 3.1.1.5
   1-Acyl-sn-glycero-3-phosphoethanolamine (n-C18:0) + Water -> sn-Glycero-3-phosphoethanolamine + proton + octadecanoate (n-C18:0)  (cytosol)
   Genes: B2L_RS04825

82. Lysophospholipase L1 (2-acylglycerophosphoethanolamine, n-C18:1), EC 3.1.1.5
   1-Acyl-sn-glycero-3-phosphoethanolamine (n-C18:1) + Water -> sn-Glycero-3-phosphoethanolamine + proton + octadecenoate (n-C18:1)  (cytosol)
   Genes: B2L_RS04825

83. Lysophospholipase L1 (2-acylglycerophosphoglycerol, n-C12:0), EC 3.1.1.5
   1-Acyl-sn-glycero-3-phosphoglycerol (n-C12:0) + Water -> laurate + Glycerophosphoglycerol + proton  (cytosol)
   Genes: B2L_RS04825

84. Glycerophosphodiester phosphodiesterase (Glycerophosphoglycerol), EC 3.1.4.46
   Glycerophosphoglycerol + Water -> Glycerol 3-phosphate + Glycerol + proton  (cytosol)
   Genes: B2L_RS08325

85. Lysophospholipase L1 (2-acylglycerophosphoglycerol, n-C14:0), EC 3.1.1.5
   1-Acyl-sn-glycero-3-phosphoglycerol (n-C14:0) + Water -> Glycerophosphoglycerol + proton + tetradecanoate (n-C14:0)  (cytosol)
   Genes: B2L_RS04825

86. Lysophospholipase L1 (2-acylglycerophosphoglycerol, n-C14:1), EC 3.1.1.5
   1-Acyl-sn-glycero-3-phosphoglycerol (n-C14:1) + Water -> Glycerophosphoglycerol + proton + tetradecenoate (n-C14:1)  (cytosol)
   Genes: B2L_RS04825

87. Lysophospholipase L1 (2-acylglycerophosphoglycerol, n-C16:0), EC 3.1.1.5
   1-Acyl-sn-glycero-3-phosphoglycerol (n-C16:0) + Water -> Glycerophosphoglycerol + proton + Hexadecanoate (n-C16:0)  (cytosol)
   Genes: B2L_RS04825

88. Lysophospholipase L1 (2-acylglycerophosphoglycerol, n-C16:1), EC 3.1.1.5
   1-Acyl-sn-glycero-3-phosphoglycerol (n-C16:1) + Water -> Glycerophosphoglycerol + proton + Hexadecenoate (n-C16:1)  (cytosol)
   Genes: B2L_RS04825

89. Lysophospholipase L1 (2-acylglycerophosphoglycerol, n-C18:0), EC 3.1.1.5
   1-Acyl-sn-glycero-3-phosphoglycerol (n-C18:0) + Water -> Glycerophosphoglycerol + proton + octadecanoate (n-C18:0)  (cytosol)
   Genes: B2L_RS04825

90. Lysophospholipase L1 (2-acylglycerophosphoglycerol, n-C18:1), EC 3.1.1.5
   1-Acyl-sn-glycero-3-phosphoglycerol (n-C18:1) + Water -> Glycerophosphoglycerol + proton + octadecenoate (n-C18:1)  (cytosol)
   Genes: B2L_RS04825

91. Lysophospholipase L2 (2-acylglycerophosphotidate, n-C12:0), EC 3.1.1.5
   2-dodecanoyl-sn-glycerol 3-phosphate + Water -> laurate + Glycerol 3-phosphate + 2 proton  (cytosol)
   Genes: B2L_RS04825

92. Lysophospholipase L2 (2-acylglycerophosphotidate, n-C14:0), EC 3.1.1.5
   2-tetradecanoyl-sn-glycerol 3-phosphate + Water -> Glycerol 3-phosphate + 2 proton + tetradecanoate (n-C14:0)  (cytosol)
   Genes: B2L_RS04825

93. Lysophospholipase L2 (2-acylglycerophosphotidate, n-C14:1), EC 3.1.1.5
   2-tetradec-7-enoyl-sn-glycerol 3-phosphate + Water -> Glycerol 3-phosphate + 2 proton + tetradecenoate (n-C14:1)  (cytosol)
   Genes: B2L_RS04825

94. Lysophospholipase L2 (2-acylglycerophosphotidate, n-C16:0), EC 3.1.1.5
   2-hexadecanoyl-sn-glycerol 3-phosphate + Water -> Glycerol 3-phosphate + 2 proton + Hexadecanoate (n-C16:0)  (cytosol)
   Genes: B2L_RS04825

95. Lysophospholipase L2 (2-acylglycerophosphotidate, n-C16:1), EC 3.1.1.5
   2-hexadec-9-enoyl-sn-glycerol 3-phosphate + Water -> Glycerol 3-phosphate + 2 proton + Hexadecenoate (n-C16:1)  (cytosol)
   Genes: B2L_RS04825

96. Lysophospholipase L2 (2-acylglycerophosphotidate, n-C18:0), EC 3.1.1.5
   2-octadecanoyl-sn-glycerol 3-phosphate + Water -> Glycerol 3-phosphate + 2 proton + octadecanoate (n-C18:0)  (cytosol)
   Genes: B2L_RS04825

97. Lysophospholipase L2 (2-acylglycerophosphotidate, n-C18:1), EC 3.1.1.5
   2-octadec-11-enoyl-sn-glycerol 3-phosphate + Water -> Glycerol 3-phosphate + 2 proton + octadecenoate (n-C18:1)  (cytosol)
   Genes: B2L_RS04825

98. Lysophospholipase L2 (2-acylglycerophosphoethanolamine, n-C12:0), EC 3.1.1.5
   2-Acyl-sn-glycero-3-phosphoethanolamine (n-C12:0) + Water -> laurate + sn-Glycero-3-phosphoethanolamine + proton  (cytosol)
   Genes: B2L_RS04825

99. Lysophospholipase L2 (2-acylglycerophosphoethanolamine, n-C14:0), EC 3.1.1.5
   2-Acyl-sn-glycero-3-phosphoethanolamine (n-C14:0) + Water -> sn-Glycero-3-phosphoethanolamine + proton + tetradecanoate (n-C14:0)  (cytosol)
   Genes: B2L_RS04825

100. Lysophospholipase L2 (2-acylglycerophosphoethanolamine, n-C14:1), EC 3.1.1.5
   2-Acyl-sn-glycero-3-phosphoethanolamine (n-C14:1) + Water -> sn-Glycero-3-phosphoethanolamine + proton + tetradecenoate (n-C14:1)  (cytosol)
   Genes: B2L_RS04825

101. Lysophospholipase L2 (2-acylglycerophosphoethanolamine, n-C16:0), EC 3.1.1.5
   2-Acyl-sn-glycero-3-phosphoethanolamine (n-C16:0) + Water -> sn-Glycero-3-phosphoethanolamine + proton + Hexadecanoate (n-C16:0)  (cytosol)
   Genes: B2L_RS04825

102. Lysophospholipase L2 (2-acylglycerophosphoethanolamine, n-C16:1), EC 3.1.1.5
   2-Acyl-sn-glycero-3-phosphoethanolamine (n-C16:1) + Water -> sn-Glycero-3-phosphoethanolamine + proton + Hexadecenoate (n-C16:1)  (cytosol)
   Genes: B2L_RS04825

103. Lysophospholipase L2 (2-acylglycerophosphoethanolamine, n-C18:0), EC 3.1.1.5
   2-Acyl-sn-glycero-3-phosphoethanolamine (n-C18:0) + Water -> sn-Glycero-3-phosphoethanolamine + proton + octadecanoate (n-C18:0)  (cytosol)
   Genes: B2L_RS04825

104. Lysophospholipase L2 (2-acylglycerophosphoethanolamine, n-C18:1), EC 3.1.1.5
   2-Acyl-sn-glycero-3-phosphoethanolamine (n-C18:1) + Water -> sn-Glycero-3-phosphoethanolamine + proton + octadecenoate (n-C18:1)  (cytosol)
   Genes: B2L_RS04825

105. Lysophospholipase L2 (2-acylglycerophosphoglycerol, n-C12:0), EC 3.1.1.5
   2-Acyl-sn-glycero-3-phosphoglycerol (n-C12:0) + Water -> laurate + Glycerophosphoglycerol + proton  (cytosol)
   Genes: B2L_RS04825

106. Lysophospholipase L2 (2-acylglycerophosphoglycerol, n-C14:0), EC 3.1.1.5
   2-Acyl-sn-glycero-3-phosphoglycerol (n-C14:0) + Water -> Glycerophosphoglycerol + proton + tetradecanoate (n-C14:0)  (cytosol)
   Genes: B2L_RS04825

107. Lysophospholipase L2 (2-acylglycerophosphoglycerol, n-C14:1), EC 3.1.1.5
   2-Acyl-sn-glycero-3-phosphoglycerol (n-C14:1) + Water -> Glycerophosphoglycerol + proton + tetradecenoate (n-C14:1)  (cytosol)
   Genes: B2L_RS04825

108. Lysophospholipase L2 (2-acylglycerophosphoglycerol, n-C16:0), EC 3.1.1.5
   2-Acyl-sn-glycero-3-phosphoglycerol (n-C16:0) + Water -> Glycerophosphoglycerol + proton + Hexadecanoate (n-C16:0)  (cytosol)
   Genes: B2L_RS04825

109. Lysophospholipase L2 (2-acylglycerophosphoglycerol, n-C16:1), EC 3.1.1.5
   2-Acyl-sn-glycero-3-phosphoglycerol (n-C16:1) + Water -> Glycerophosphoglycerol + proton + Hexadecenoate (n-C16:1)  (cytosol)
   Genes: B2L_RS04825

110. Lysophospholipase L2 (2-acylglycerophosphoglycerol, n-C18:0), EC 3.1.1.5
   2-Acyl-sn-glycero-3-phosphoglycerol (n-C18:0) + Water -> Glycerophosphoglycerol + proton + octadecanoate (n-C18:0)  (cytosol)
   Genes: B2L_RS04825

111. Lysophospholipase L2 (2-acylglycerophosphoglycerol, n-C18:1), EC 3.1.1.5
   2-Acyl-sn-glycero-3-phosphoglycerol (n-C18:1) + Water -> Glycerophosphoglycerol + proton + octadecenoate (n-C18:1)  (cytosol)
   Genes: B2L_RS04825

Genes: B2L_RS05765, B2L_RS00560, B2L_RS01075, B2L_RS05770, B2L_RS08325, B2L_RS04825, B2L_RS00515, B2L_RS01195